One subsystem of KBase model GCF_000802245.2, a genome-scale metabolic model of Streptomyces pluripotens: 16 reactions and 26 genes.
The model file names no subsystems; reactions are grouped by the subsystem or pathway that their identifiers have in BiGG, VMH, KEGG or MetaCyc, so a group may be only a fragment of its pathway.

reaction | equation | compartment | EC | gene rule | PMID
5-Amino-2-oxopentanoate:2-oxoglutarate aminotransferase | 2-Oxoglutarate + L-histidinol-phosphate <=> L-Glutamate + imidazole acetol-phosphate | cytosol | 2.6.1.9 | LK06_RS32150 and LK06_RS00020 and LK06_RS07150 and LK06_RS16125 and LK06_RS27260 | -
N-Formyl-L-glutamate amidohydrolase | H2O + N-Formyl-L-glutamate <=> L-Glutamate + Formate | cytosol | 3.5.1.68 | LK06_RS12085 | -
1-(5-phospho-D-ribosyl)-ATP:diphosphate phospho-alpha-D-ribosyl-transferase | ATP + PRPP => PPi + H+ + Phosphoribosyl-ATP | cytosol | 2.4.2.17 | LK06_RS03930 and LK06_RS14860 | -
Phosphoribosyl-ATP pyrophosphohydrolase | H2O + Phosphoribosyl-ATP => PPi + 2 H+ + Phosphoribosyl-AMP | cytosol | 3.6.1.31 | LK06_RS07110 and LK06_RS03935 | -
1-(5-phospho-D-ribosyl)-AMP 1,6-hydrolase | H2O + Phosphoribosyl-AMP <=> phosphoribosylformiminoaicar-phosphate | cytosol | 3.5.4.19 | LK06_RS07110 and LK06_RS03935 | -
N-(5'-Phospho-D-ribosylformimino)-5-amino-1- (5''-phospho-D-ribosyl)-4-imidazolecarboxamide ketol-isomerase | H+ + phosphoribosylformiminoaicar-phosphate <=> phosphoribulosylformimino-AICAR-phosphate | cytosol | 5.3.1.16 | LK06_RS07135 | -
Imidazole-glycerol-3-phosphate synthase | L-Glutamine + phosphoribulosylformimino-AICAR-phosphate => L-Glutamate + 2 H+ + D-erythro-imidazol-glycerol-phosphate + AICAR | cytosol | 2.4.2.-, 4.1.3.-, 4.3.2.10 | LK06_RS07125 and LK06_RS07140 | -
D-erythro-1-(Imidazol-4-yl)glycerol 3-phosphate hydro-lyase | D-erythro-imidazol-glycerol-phosphate => H2O + imidazole acetol-phosphate | cytosol | 4.2.1.19 | LK06_RS07145 | -
L-Histidinol-phosphate phosphohydrolase | H2O + L-histidinol-phosphate => Phosphate + L-Histidinol | cytosol | 3.1.3.15 | LK06_RS22340 | -
L-Histidinol:NAD+ oxidoreductase | NAD + L-Histidinol <=> NADH + H+ + L-Histidinal | cytosol | 1.1.1.23 | LK06_RS07155 | -
L-Histidinal:NAD+ oxidoreductase | H2O + NAD + L-Histidinal => NADH + 2 H+ + L-Histidine | cytosol | 1.1.1.23 | LK06_RS07155 | -
L-histidine ammonia-lyase (urocanate-forming) | L-Histidine => NH3 + Urocanate | cytosol | 4.3.1.3 | LK06_RS20890 | -
4,5-Dihydro-4-oxo-5-imidazolepropanoate hydro-lyase | H+ + 4-Imidazolone-5-propanoate <=> H2O + Urocanate | cytosol | 4.2.1.49 | LK06_RS12090 | -
4-imidazolone-5-propanoate amidohydrolase | H2O + H+ + 4-Imidazolone-5-propanoate => N-Formimino-L-glutamate | cytosol | 3.5.2.7 | LK06_RS12075 | -
N-Formimino-L-glutamate iminohydrolase | H2O + N-Formimino-L-glutamate <=> NH3 + N-Formyl-L-glutamate | cytosol | 3.5.3.13 | LK06_RS12080 | -
Imidazole acetaldehyde:NAD+ oxidoreductase | H2O + NAD + Imidazole acetaldehyde => NADH + 2 H+ + 4-Imidazoleacetate | cytosol | 1.2.1.3 | LK06_RS20790 and LK06_RS08560 and LK06_RS29105 and LK06_RS20795 and LK06_RS29595 and LK06_RS18990 | -

Subsystem: Histidine metabolism